One subsystem of AGORA 1.03 Solobacterium moorei F0204, a genome-scale metabolic model of Solobacterium moorei F0204: 14 reactions and 12 genes.

reaction | equation | compartment | EC | gene rule | PMID
Arginine deiminase | L-argininium(1+) + H2O => L-citrulline + Ammonium | cytosol | - | ((g.3055.peg.1712)) or ((g.3055.peg.1712)) | -
Carbamate kinase | ATP + CO2 + Ammonium <=> ADP + Carbamoyl phosphate + 2 H+ | cytosol | 2.7.2.2 | g.3055.peg.1317 | -
N-acetylornithine carbamoyltransferase | N(2)-acetyl-L-ornithine + Carbamoyl phosphate => N-Acetyl-L-citrulline + phosphate | cytosol | - | 706433.3.peg.275 | -
L-Erythro-4-Hydroxyglutamate:2-Oxoglutarate Aminotransferase | 2-Oxoglutarate + erythro-4-hydroxy-L-glutamate(1-) => 4-hydroxy-2-oxoglutarate(2-) + L-glutamate(1-) | cytosol | 2.6.1.23 | g.3055.peg.238 or g.3055.peg.333 | -
2-dehydro-3-deoxy-phosphogluconate aldolase | 4-hydroxy-2-oxoglutarate(2-) <=> glyoxylate + pyruvate | cytosol | 4.1.3.16, 4.1.3.42 | ((g.3055.peg.1569 or g.3055.peg.1560) and (g.3055.peg.1560 or g.3055.peg.1569)) or ((g.3055.peg.1569 or g.3055.peg.1560)) | -
ornithine transacetylase | N(2)-acetyl-L-ornithine + L-glutamate(1-) <=> N-acetyl-L-glutamate(2-) + Ornithine | cytosol | 2.3.1.35 | 706433.3.peg.1687 | -
ornithine transaminase | 2-Oxoglutarate + Ornithine => L-Glutamate 5-semialdehyde + L-glutamate(1-) | cytosol | 2.6.1.13 | - | -
gamma-glutamyl-gamma aminobutyric acid dehydrogenase | gamma-glutamyl-gamma-butyraldehyde + H2O + NADP+ <=> gamma-glutamyl-gamma aminobutyric acid + 2 H+ + NADPH | cytosol | 1.2.1.- | g.3055.peg.804 | -
Gamma-glutamyl-gamma aminobutyric acid dehydrogenase, NAD | gamma-glutamyl-gamma-butyraldehyde + H2O + NAD+ <=> gamma-glutamyl-gamma aminobutyric acid + 2 H+ + NADH | cytosol | - | g.3055.peg.804 | -
methylthioadenosine nucleosidase | 5-Methylthioadenosine + H2O => 5-Methylthio-D-ribose + Adenine | cytosol | 3.2.2.16, 3.2.2.9 | (g.3055.peg.420) and (g.3055.peg.420) | -
5-Methylthioribose-1-Phosphate Isomerase | 5-Methylthio-5-deoxy-D-ribose 1-phosphate <=> 5-Methylthio-5-deoxy-D-ribulose 1-phosphate | cytosol | 5.3.1.23 | g.3055.peg.1254 | -
Succinylarginine dihydrolase | 2 H2O + 2 H+ + N2-Succinyl-L-arginine => CO2 + 2 Ammonium + N2-Succinyl-L-ornithine | cytosol | 3.5.3.23 | g.3055.peg.1712 | -
Spermidine acetyltransferase | Acetyl-CoA + Spermidine => N(1)-acetylspermidinium(2+) + CoA + H+ | cytosol | 2.3.1.57 | g.3055.peg.1507 | -
Spermidine acetyltransferase (N8) | Acetyl-CoA + Spermidine => CoA + H+ + N(8)-acetylspermidinium(2+) | cytosol | 2.3.1.57, 2.6.1.29 | g.3055.peg.1507 | -

Genes: 706433.3.peg.275, g.3055.peg.1712, g.3055.peg.1317, g.3055.peg.1569, g.3055.peg.1560, g.3055.peg.238, g.3055.peg.333, g.3055.peg.804, g.3055.peg.420, g.3055.peg.1254, 706433.3.peg.1687, g.3055.peg.1507

Subsystem: Arginine and proline metabolism